Biosynthesis of cofactors - Pteropus alecto (black flying fox)
KEGG pathway pale01240
Organism: Pteropus alecto (black flying fox) (Eukaryotes > Animals > Mammals > Chiroptera)
Genes are placed on KEGG's reference pathway by orthology. The organism may not use every step.
Class: Pathway map

Heme biosynthesis, animals and fungi, glycine => heme (module M00868, complete in this genome)
Step 1: Glycine => 5-Aminolevulinate. Succinyl-CoA + Glycine <=> 5-Aminolevulinate + CoA + CO2 (R00830, EC 2.3.1.37). Catalysed by 5-aminolevulinate synthase: ALAS1 (102894224), ALAS2 (102898326).
Step 2: 5-Aminolevulinate => Porphobilinogen. 2 5-Aminolevulinate <=> Porphobilinogen + 2 H2O (R00036, EC 4.2.1.24). Catalysed by porphobilinogen synthase: ALAD (102881218).
Step 3: Porphobilinogen => Hydroxymethylbilane. 4 Porphobilinogen + H2O <=> Hydroxymethylbilane + 4 Ammonia (R00084, EC 2.5.1.61). Catalysed by hydroxymethylbilane synthase: HMBS (102892760).
Step 4: Hydroxymethylbilane => Uroporphyrinogen III. Hydroxymethylbilane <=> Uroporphyrinogen III + H2O (R03165, EC 4.2.1.75). Catalysed by uroporphyrinogen-III synthase: UROS (102890162).
Step 5: Uroporphyrinogen III => Coproporphyrinogen III. Uroporphyrinogen III <=> Coproporphyrinogen III + 4 CO2 (R03197, EC 4.1.1.37). Catalysed by uroporphyrinogen decarboxylase: UROD (102888249).
Step 6: Coproporphyrinogen III => Protoporphyrinogen IX. Coproporphyrinogen III + Oxygen <=> Protoporphyrinogen IX + 2 CO2 + 2 H2O (R03220, EC 1.3.3.3). Catalysed by coproporphyrinogen III oxidase: CPOX (102889499).
Step 7: Protoporphyrinogen IX => Protoporphyrin. Protoporphyrinogen IX + 3 Oxygen <=> Protoporphyrin + 3 Hydrogen peroxide (R03222, EC 1.3.3.4). Catalysed by protoporphyrinogen/coproporphyrinogen III oxidase: PPOX (102897989).
Step 8: Protoporphyrin => Heme. Protoporphyrin + Fe2+ <=> Heme + 2 H+ (R00310, EC 4.98.1.1). Catalysed by protoporphyrin/coproporphyrin ferrochelatase: FECH (102892013).

NAD biosynthesis, tryptophan => quinolinate => NAD (module M00912, complete in this genome)
Step 1: L-Tryptophan => L-Formylkynurenine. L-Tryptophan + Oxygen <=> L-Formylkynurenine (R00678, EC 1.13.11.11, 1.13.11.52). Catalysed by tryptophan 2,3-dioxygenase: TDO2 (102890428); indoleamine 2,3-dioxygenase: IDO2 (102878670), IDO1 (102896453).
Step 2: L-Formylkynurenine => L-Kynurenine. L-Formylkynurenine + H2O <=> Formate + L-Kynurenine (R01959, EC 3.5.1.9). Catalysed by arylformamidase: AFMID (102896867).
Step 3: L-Kynurenine => 3-Hydroxy-L-kynurenine. L-Kynurenine + Oxygen + NADPH + H+ <=> 3-Hydroxy-L-kynurenine + NADP+ + H2O (R01960, EC 1.14.13.9). Catalysed by kynurenine 3-monooxygenase: KMO (102881603).
Step 4: 3-Hydroxy-L-kynurenine => 3-Hydroxyanthranilate. 3-Hydroxy-L-kynurenine + H2O <=> 3-Hydroxyanthranilate + L-Alanine (R02668, EC 3.7.1.3). Catalysed by kynureninase: KYNU (102890266).
Step 5: 3-Hydroxyanthranilate => 2-Amino-3-carboxymuconate semialdehyde. 3-Hydroxyanthranilate + Oxygen <=> 2-Amino-3-carboxymuconate semialdehyde (R02665, EC 1.13.11.6). Catalysed by 3-hydroxyanthranilate 3,4-dioxygenase: HAAO (102895649).
Step 6: 2-Amino-3-carboxymuconate semialdehyde => Quinolinate. Quinolinate + H2O <=> 2-Amino-3-carboxymuconate semialdehyde (R04293). Non-enzymatic.
Step 7: Quinolinate => Nicotinate D-ribonucleotide. Nicotinate D-ribonucleotide + Diphosphate + CO2 <=> Quinolinate + 5-Phospho-alpha-D-ribose 1-diphosphate (R03348, EC 2.4.2.19). Catalysed by nicotinate-nucleotide pyrophosphorylase (carboxylating): QPRT (102887755).
Step 8: Nicotinate D-ribonucleotide => Deamino-NAD+. ATP + Nicotinate D-ribonucleotide <=> Diphosphate + Deamino-NAD+ (R03005, EC 2.7.7.1, 2.7.7.18). Catalysed by nicotinamide mononucleotide adenylyltransferase: NMNAT1 (102888007), NMNAT2 (102891830), NMNAT3 (102898903).
Step 9: Deamino-NAD+ => NAD+. ATP + Deamino-NAD+ + L-Glutamine + H2O <=> AMP + Diphosphate + NAD+ + L-Glutamate (R00257, EC 6.3.5.1). Catalysed by NAD+ synthase (glutamine-hydrolysing): NADSYN1 (102883645).

Ubiquinone biosynthesis, eukaryotes, 4-hydroxybenzoate + polyprenyl-PP => ubiquinone (module M00128, complete in this genome)
Step 1: 4-Hydroxybenzoate + all-trans-Polyprenyl diphosphate => 4-Hydroxy-3-polyprenylbenzoate. all-trans-Polyprenyl diphosphate + 4-Hydroxybenzoate <=> 4-Hydroxy-3-polyprenylbenzoate + Diphosphate (R05000, EC 2.5.1.39). Catalysed by 4-hydroxybenzoate polyprenyltransferase: COQ2 (102889383).
Step 2: 4-Hydroxy-3-polyprenylbenzoate => 3,4-Dihydroxy-5-polyprenylbenzoate. 4-Hydroxy-3-polyprenylbenzoate + 2 Reduced [2Fe-2S] ferredoxin + Oxygen + 2 H+ <=> 3,4-Dihydroxy-5-polyprenylbenzoate + 2 Oxidized [2Fe-2S] ferredoxin + H2O (R08770, EC 1.14.15.45). Catalysed by 4-hydroxy-3-polyprenylbenzoate 5-hydroxylase / 2-methoxy-6-polyprenylphenol 4-hydroxylase: COQ6 (102885714).
Step 3: 3,4-Dihydroxy-5-polyprenylbenzoate => 3-Methoxy-4-hydroxy-5-polyprenylbenzoate. 3,4-Dihydroxy-5-polyprenylbenzoate + S-Adenosyl-L-methionine <=> 3-Methoxy-4-hydroxy-5-polyprenylbenzoate + S-Adenosyl-L-homocysteine (R08771, EC 2.1.1.114). Catalysed by polyprenyldihydroxybenzoate methyltransferase / 3-demethylubiquinol 3-O-methyltransferase: COQ3 (102878048).
Step 4: 3-Methoxy-4-hydroxy-5-polyprenylbenzoate => 2-Polyprenyl-6-methoxyphenol. 3-Methoxy-4-hydroxy-5-polyprenylbenzoate <=> 2-Polyprenyl-6-methoxyphenol + CO2 (R08772, EC 4.1.1.130). Catalysed by 4-hydroxy-3-methoxy-5-polyprenylbenzoate decarboxylase: COQ4 (102898277).
Step 5: 2-Polyprenyl-6-methoxyphenol => 2-Methoxy-6-all-trans-polyprenyl-1,4-benzoquinol. 2-Polyprenyl-6-methoxyphenol + 2 Reduced [2Fe-2S] ferredoxin + Oxygen + 2 H+ <=> 2-Methoxy-6-all-trans-polyprenyl-1,4-benzoquinol + 2 Oxidized [2Fe-2S] ferredoxin + H2O (R13426, EC 1.14.15.46). Catalysed by 4-hydroxy-3-polyprenylbenzoate 5-hydroxylase / 2-methoxy-6-polyprenylphenol 4-hydroxylase: COQ6.
Step 6: 2-Methoxy-6-all-trans-polyprenyl-1,4-benzoquinol => 5-Methoxy-2-methyl-3-(all-trans-polyprenyl)benzene-1,4-diol. S-Adenosyl-L-methionine + 2-Methoxy-6-all-trans-polyprenyl-1,4-benzoquinol <=> S-Adenosyl-L-homocysteine + 5-Methoxy-2-methyl-3-(all-trans-polyprenyl)benzene-1,4-diol (R09737, EC 2.1.1.201). Catalysed by 2-methoxy-6-polyprenyl-1,4-benzoquinol methylase: COQ5 (102889798).
Step 7: 5-Methoxy-2-methyl-3-(all-trans-polyprenyl)benzene-1,4-diol => 2-Polyprenyl-3-methyl-6-methoxy-1,4-benzoquinone. Reaction R13456. No gene is listed for this step.
Step 8: 2-Polyprenyl-3-methyl-6-methoxy-1,4-benzoquinone => 2-Polyprenyl-3-methyl-5-hydroxy-6-methoxy-1,4-benzoquinone. 2-Polyprenyl-3-methyl-6-methoxy-1,4-benzoquinone + NADH + Oxygen <=> 2-Polyprenyl-3-methyl-5-hydroxy-6-methoxy-1,4-benzoquinone + NAD+ + H2O (R13408, EC 1.14.13.253). Catalysed by 3-demethoxyubiquinone 3-hydroxylase (NADH): COQ7 (102886648).
Step 9: 2-Polyprenyl-3-methyl-5-hydroxy-6-methoxy-1,4-benzoquinone => Ubiquinone. 2-Polyprenyl-3-methyl-5-hydroxy-6-methoxy-1,4-benzoquinone + S-Adenosyl-L-methionine <=> Ubiquinone + S-Adenosyl-L-homocysteine (R08781, EC 2.1.1.64). Catalysed by polyprenyldihydroxybenzoate methyltransferase / 3-demethylubiquinol 3-O-methyltransferase: COQ3.

Ascorbate biosynthesis, animals, glucose-1P => ascorbate (module M00129, complete in this genome)
Step 1: D-Glucose 1-phosphate => UDP-glucose. UTP + D-Glucose 1-phosphate <=> Diphosphate + UDP-glucose (R00289, EC 2.7.7.9). Catalysed by UTP--glucose-1-phosphate uridylyltransferase: UGP2 (102877886).
Step 2: UDP-glucose => UDP-glucuronate. UDP-glucose + H2O + 2 NAD+ <=> UDP-glucuronate + 2 NADH + 2 H+ (R00286, EC 1.1.1.22). Catalysed by UDPglucose 6-dehydrogenase: UGDH (102879613).
Step 3: UDP-glucuronate => beta-D-Glucuronoside. UDP-glucuronate + ROH <=> UDP + beta-D-Glucuronoside (R01383, EC 2.4.1.17). Catalysed by glucuronosyltransferase: 102877913, 102878162, 102884969, 102885711, 102898696.
Step 4: beta-D-Glucuronoside => D-Glucuronate. H2O + beta-D-Glucuronoside <=> D-Glucuronate + Alcohol (R01478, EC 3.2.1.31). Catalysed by beta-glucuronidase: GUSB (102881048).
Step 5: D-Glucuronate => L-Gulonate. L-Gulonate + NADP+ <=> D-Glucuronate + NADPH + H+ (R01481, EC 1.1.1.2). Catalysed by alcohol dehydrogenase (NADP+): AKR1A1 (102889346).
Step 6: L-Gulonate => L-Gulono-1,4-lactone. L-Gulono-1,4-lactone + H2O <=> L-Gulonate (R02933, EC 3.1.1.17). Catalysed by gluconolactonase: RGN (102896759).
Step 7: L-Gulono-1,4-lactone => Ascorbate. L-Gulono-1,4-lactone + Oxygen <=> L-xylo-Hexulonolactone + Hydrogen peroxide (R03184, EC 1.1.3.8). Catalysed by L-gulonolactone oxidase: 102892731. Then: Ascorbate <=> L-xylo-Hexulonolactone (R00647). Non-enzymatic. Alternatively: L-Gulono-1,4-lactone + Oxygen <=> Ascorbate + Hydrogen peroxide (R10053, EC 1.1.3.8). Catalysed by L-gulonolactone oxidase: 102892731.

Adenine ribonucleotide biosynthesis, IMP => ADP,ATP (module M00049, complete in this genome)
Step 1: IMP => N6-(1,2-Dicarboxyethyl)-AMP. GTP + IMP + L-Aspartate <=> GDP + Orthophosphate + N6-(1,2-Dicarboxyethyl)-AMP (R01135, EC 6.3.4.4). Catalysed by adenylosuccinate synthase: ADSS2 (102880016), ADSS1 (102884890).
Step 2: N6-(1,2-Dicarboxyethyl)-AMP => AMP. N6-(1,2-Dicarboxyethyl)-AMP <=> Fumarate + AMP (R01083, EC 4.3.2.2). Catalysed by adenylosuccinate lyase: ADSL (102895347).
Step 3: AMP => ADP. ATP + AMP <=> 2 ADP (R00127, EC 2.7.4.3). Catalysed by adenylate kinase: AK1 (102881305), AK4 (102881402), AK8 (102883494), AK2 (102886287), AK5 (102895025), AK7 (102896915), 112475792; adenylate kinase: AK6 (102881715); adenylate/nucleoside-diphosphate kinase: AK9 (102892897). Alternatively: Nucleoside triphosphate + AMP <=> NDP + ADP (R00333, EC 2.7.4.10). Catalysed by nucleoside-triphosphate--adenylate kinase: AK3 (102882331).
Step 4: ADP => ATP. ATP + NDP <=> ADP + Nucleoside triphosphate (R00331, EC 2.7.4.6). Catalysed by nucleoside-diphosphate kinase: NME4 (102877994), NME6 (102883961), NME3 (102886749), NME7 (102888237), 102888630, 102895293; adenylate/nucleoside-diphosphate kinase: AK9.

Pyrimidine ribonucleotide biosynthesis, UMP => UDP/UTP,CDP/CTP (module M00052, complete in this genome)
Step 1: UMP <=> UDP. ATP + UMP <=> ADP + UDP (R00158, EC 2.7.4.14). Catalysed by UMP-CMP kinase: CMPK1 (102878174); UMP-CMP kinase 2, mitochondrial: CMPK2 (102896687).
Step 2: UDP <=> UTP. ATP + UDP <=> ADP + UTP (R00156, EC 2.7.4.6). Catalysed by nucleoside-diphosphate kinase: NME4, NME6, NME3, NME7, 102888630, 102895293; adenylate/nucleoside-diphosphate kinase: AK9.
Step 3: UTP => CTP. ATP + UTP + Ammonia <=> ADP + Orthophosphate + CTP (R00571, EC 6.3.4.2). Catalysed by CTP synthase: CTPS1 (102880456), CTPS2 (102886160). Alternatively: ATP + UTP + L-Glutamine + H2O <=> ADP + Orthophosphate + CTP + L-Glutamate (R00573, EC 6.3.4.2). Catalysed by CTP synthase: CTPS1, CTPS2.
Step 4: CTP <=> CDP. ATP + CDP <=> ADP + CTP (R00570, EC 2.7.4.6). Catalysed by nucleoside-diphosphate kinase: NME4, NME6, NME3, NME7, 102888630, 102895293; adenylate/nucleoside-diphosphate kinase: AK9.

C1-unit interconversion, eukaryotes (module M00141, complete in this genome)
Step 1: Tetrahydrofolate => 5,10-Methylenetetrahydrofolate. 5,10-Methylenetetrahydrofolate + Glycine + H2O <=> Tetrahydrofolate + L-Serine (R00945, EC 2.1.2.1). Catalysed by glycine hydroxymethyltransferase: SHMT1 (102878386), SHMT2 (102886480).
Step 2: 5,10-Methylenetetrahydrofolate <=> 5,10-Methenyltetrahydrofolate. 5,10-Methylenetetrahydrofolate + NADP+ <=> 5,10-Methenyltetrahydrofolate + NADPH (R01220, EC 1.5.1.5). Catalysed by methylenetetrahydrofolate dehydrogenase (NADP+) / methenyltetrahydrofolate cyclohydrolase / formyltetrahydrofolate synthetase: MTHFD1 (102878910). Alternatively: 5,10-Methylenetetrahydrofolate + NAD+ <=> 5,10-Methenyltetrahydrofolate + NADH (R01218, EC 1.5.1.15). Catalysed by methylenetetrahydrofolate dehydrogenase(NAD+) / 5,10-methenyltetrahydrofolate cyclohydrolase: MTHFD2 (102884965), MTHFD2L (102885905).
Step 3: 5,10-Methenyltetrahydrofolate <=> 10-Formyltetrahydrofolate. 5,10-Methenyltetrahydrofolate + H2O <=> 10-Formyltetrahydrofolate + H+ (R01655, EC 3.5.4.9). Catalysed by methylenetetrahydrofolate dehydrogenase (NADP+) / methenyltetrahydrofolate cyclohydrolase / formyltetrahydrofolate synthetase: MTHFD1; methylenetetrahydrofolate dehydrogenase(NAD+) / 5,10-methenyltetrahydrofolate cyclohydrolase: MTHFD2, MTHFD2L.
Step 4: 10-Formyltetrahydrofolate => Tetrahydrofolate. Tetrahydrofolate + Formate + ATP <=> ADP + Orthophosphate + 10-Formyltetrahydrofolate (R00943, EC 6.3.4.3). Catalysed by methylenetetrahydrofolate dehydrogenase (NADP+) / methenyltetrahydrofolate cyclohydrolase / formyltetrahydrofolate synthetase: MTHFD1; monofunctional C1-tetrahydrofolate synthase, mitochondrial: MTHFD1L (102880268).

Coenzyme A biosynthesis, pantothenate => CoA (module M00120, complete in this genome)
Step 1: Pantothenate => D-4'-Phosphopantothenate. ATP + Pantothenate <=> ADP + D-4'-Phosphopantothenate (R03018, EC 2.7.1.33). Catalysed by type II pantothenate kinase: PANK1 (102877801), PANK3 (102889543), 112470959.
Step 2: D-4'-Phosphopantothenate => (R)-4'-Phosphopantothenoyl-L-cysteine. ATP + D-4'-Phosphopantothenate + L-Cysteine <=> AMP + Diphosphate + (R)-4'-Phosphopantothenoyl-L-cysteine (R04230, EC 6.3.2.51). Catalysed by phosphopantothenate---cysteine ligase (ATP): PPCS (102883263).
Step 3: (R)-4'-Phosphopantothenoyl-L-cysteine => Pantetheine 4'-phosphate. (R)-4'-Phosphopantothenoyl-L-cysteine <=> Pantetheine 4'-phosphate + CO2 (R03269, EC 4.1.1.36). Catalysed by phosphopantothenoylcysteine decarboxylase: PPCDC (102888532).
Step 4: Pantetheine 4'-phosphate => Dephospho-CoA. ATP + Pantetheine 4'-phosphate <=> Diphosphate + Dephospho-CoA (R03035, EC 2.7.7.3). Catalysed by phosphopantetheine adenylyltransferase / dephospho-CoA kinase: COASY (102882271).
Step 5: Dephospho-CoA => CoA. ATP + Dephospho-CoA <=> ADP + CoA (R00130, EC 2.7.1.24). Catalysed by phosphopantetheine adenylyltransferase / dephospho-CoA kinase: COASY.

Molybdenum cofactor biosynthesis, GTP => molybdenum cofactor (module M00880, complete in this genome)
Step 1: GTP => (8S)-3',8-Cyclo-7,8-dihydroguanosine 5'-triphosphate. GTP + S-Adenosyl-L-methionine + Reduced acceptor <=> (8S)-3',8-Cyclo-7,8-dihydroguanosine 5'-triphosphate + 5'-Deoxyadenosine + L-Methionine + Acceptor (R09394, EC 4.1.99.22). Catalysed by GTP 3',8-cyclase / cyclic pyranopterin monophosphate synthase: MOCS1 (102887897).
Step 2: (8S)-3',8-Cyclo-7,8-dihydroguanosine 5'-triphosphate => Precursor Z. (8S)-3',8-Cyclo-7,8-dihydroguanosine 5'-triphosphate + H2O <=> Precursor Z + Diphosphate (R11372, EC 4.6.1.17). Catalysed by GTP 3',8-cyclase / cyclic pyranopterin monophosphate synthase: MOCS1.
Step 3: Precursor Z => Molybdopterin. Precursor Z + 2 Thiocarboxy-[sulfur-carrier protein] <=> Molybdopterin + 2 Sulfur-carrier protein (R09395, EC 2.8.1.12). Catalysed by molybdopterin synthase catalytic subunit: MOCS2 (102897433).
Step 4: Molybdopterin => Adenylated molybdopterin. ATP + Molybdopterin <=> Diphosphate + Adenylated molybdopterin (R09726, EC 2.7.7.75). Catalysed by gephyrin: GPHN (102883576).
Step 5: Adenylated molybdopterin => Molybdoenzyme molybdenum cofactor. Adenylated molybdopterin + Molybdate <=> Molybdoenzyme molybdenum cofactor + AMP + H2O (R09735, EC 2.10.1.1). Catalysed by gephyrin: GPHN.

Lipoic acid biosynthesis, animals and bacteria, octanoyl-ACP => dihydrolipoyl-H => dihydrolipoyl-E2 (module M00883, complete in this genome)
Step 1: Octanoyl-[acp] => [Glycine cleavage system H]-N6-octanoyl-L-lysine. Octanoyl-[acp] + Glycine cleavage system H <=> [Glycine cleavage system H]-N6-octanoyl-L-lysine + Acyl-carrier protein (R12428, EC 2.3.1.181). Catalysed by lipoyl(octanoyl) transferase 2: LIPT2 (102895067).
Step 2: [Glycine cleavage system H]-N6-octanoyl-L-lysine => Dihydrolipoylprotein. [Glycine cleavage system H]-N6-octanoyl-L-lysine + [Fe-S] cluster scaffold protein carrying a [4Fe-4S]2+ cluster + 2 S-Adenosyl-L-methionine + 2 Reduced [2Fe-2S] ferredoxin + 8 H+ <=> Dihydrolipoylprotein + [Fe-S] cluster scaffold protein + 2 Hydrogen sulfide + 4 Fe2+ + 2 L-Methionine + 2 5'-Deoxyadenosine + 2 Oxidized [2Fe-2S] ferredoxin (R12424, EC 2.8.1.8). Catalysed by lipoyl synthase: LIAS (102879364).
Step 3: Dihydrolipoylprotein => Enzyme N6-(dihydrolipoyl)lysine. Dihydrolipoylprotein + Lipoyl-carrier protein E2 <=> Glycine cleavage system H + Enzyme N6-(dihydrolipoyl)lysine (R12432, EC 2.3.1.204). Catalysed by lipoyltransferase 1: LIPT1 (102892526).

Glutathione biosynthesis, glutamate => glutathione (module M00118, complete in this genome)
Step 1: L-Glutamate => gamma-L-Glutamyl-L-cysteine. ATP + L-Glutamate + L-Cysteine <=> ADP + Orthophosphate + gamma-L-Glutamyl-L-cysteine (R00894, EC 6.3.2.2). Catalysed by glutamate---cysteine ligase catalytic subunit: GCLC (102895728); glutamate---cysteine ligase regulatory subunit: GCLM (102893851).
Step 2: gamma-L-Glutamyl-L-cysteine => Glutathione. ATP + gamma-L-Glutamyl-L-cysteine + Glycine <=> ADP + Orthophosphate + Glutathione (R00497, EC 6.3.2.3). Catalysed by glutathione synthase: GSS (102878508).

De novo pyrimidine biosynthesis, glutamine (+ PRPP) => UMP (module M00051, partly present)
Step 1: L-Glutamine => Carbamoyl phosphate. 2 ATP + L-Glutamine + HCO3- + H2O <=> 2 ADP + Orthophosphate + L-Glutamate + Carbamoyl phosphate (R00575, EC 6.3.5.5). Catalysed by carbamoyl-phosphate synthase / aspartate carbamoyltransferase / dihydroorotase: CAD (102896266).
Step 2: Carbamoyl phosphate => N-Carbamoyl-L-aspartate. Carbamoyl phosphate + L-Aspartate <=> Orthophosphate + N-Carbamoyl-L-aspartate (R01397, EC 2.1.3.2). Catalysed by carbamoyl-phosphate synthase / aspartate carbamoyltransferase / dihydroorotase: CAD.
Step 3: N-Carbamoyl-L-aspartate => (S)-Dihydroorotate. (S)-Dihydroorotate + H2O <=> N-Carbamoyl-L-aspartate (R01993, EC 3.5.2.3). Catalysed by carbamoyl-phosphate synthase / aspartate carbamoyltransferase / dihydroorotase: CAD.
Step 4: (S)-Dihydroorotate => Orotate. (S)-Dihydroorotate + Quinone <=> Orotate + Hydroquinone (R01868, EC 1.3.5.2). Catalysed by dihydroorotate dehydrogenase: DHODH (102891040).
Step 5: Orotate + 5-Phospho-alpha-D-ribose 1-diphosphate => Orotidine 5'-phosphate. Orotidine 5'-phosphate + Diphosphate <=> Orotate + 5-Phospho-alpha-D-ribose 1-diphosphate (R01870, EC 2.4.2.10). Catalysed by uridine monophosphate synthetase: UMPS (102891815).
Step 6: Orotidine 5'-phosphate => UMP. Orotidine 5'-phosphate <=> UMP + CO2 (R00965, EC 4.1.1.23). Catalysed by uridine monophosphate synthetase: UMPS.

Heme biosynthesis, bacteria, glutamyl-tRNA => coproporphyrin III => heme (module M00926, partly present)
Step 1: L-Glutamyl-tRNA(Glu) => (S)-4-Amino-5-oxopentanoate. Reaction R04109. No gene is listed for this step.
Step 2: (S)-4-Amino-5-oxopentanoate => 5-Aminolevulinate. Reaction R02272. No gene is listed for this step.
Step 3: 5-Aminolevulinate => Porphobilinogen. Reaction R00036 (ALAD), as in step 2 of module M00868.
Step 4: Porphobilinogen => Hydroxymethylbilane. Reaction R00084 (HMBS), as in step 3 of module M00868.
Step 5: Hydroxymethylbilane => Uroporphyrinogen III. Reaction R03165 (UROS), as in step 4 of module M00868.
Step 6: Uroporphyrinogen III => Coproporphyrinogen III. Reaction R03197 (UROD), as in step 5 of module M00868.
Step 7: Coproporphyrinogen III => Coproporphyrin III. Coproporphyrinogen III + 3 Oxygen <=> Coproporphyrin III + 3 Hydrogen peroxide (R04178, EC 1.3.3.15). Catalysed by protoporphyrinogen/coproporphyrinogen III oxidase: PPOX.
Step 8: Coproporphyrin III => Fe-coproporphyrin III. Fe-coproporphyrin III + 2 H+ <=> Coproporphyrin III + Fe2+ (R11329, EC 4.99.1.9). Catalysed by protoporphyrin/coproporphyrin ferrochelatase: FECH.
Step 9: Fe-coproporphyrin III => Heme. Reaction R11522. No gene is listed for this step.

NAD biosynthesis, aspartate => quinolinate => NAD (module M00115, partly present)
Step 1: L-Aspartate => Iminoaspartate. L-Aspartate + NAD+ <=> Iminoaspartate + NADH + H+ (R07410, EC 1.4.1.21). Catalysed by aspartate dehydrogenase: ASPDH (102878612). Alternatively: L-Aspartate + NADP+ <=> Iminoaspartate + NADPH + H+ (R07407, EC 1.4.1.21). Catalysed by aspartate dehydrogenase: ASPDH.
Step 2: Iminoaspartate => Quinolinate. Reaction R04292. No gene is listed for this step.
Step 3: Quinolinate => Nicotinate D-ribonucleotide. Reaction R03348 (QPRT), as in step 7 of module M00912.
Step 4: Nicotinate D-ribonucleotide => Deamino-NAD+. Reaction R03005 (NMNAT1, NMNAT2, NMNAT3), as in step 8 of module M00912.
Step 5: Deamino-NAD+ => NAD+. Reaction R00257 (NADSYN1), as in step 9 of module M00912.

Lipoic acid biosynthesis, plants and bacteria, octanoyl-ACP => dihydrolipoyl-E2/H (module M00881, partly present)
Step 1: Octanoyl-[acp] => [Lipoyl-carrier protein E2]-N6-octanoyl-L-lysine. Octanoyl-[acp] + Lipoyl-carrier protein E2 <=> [Lipoyl-carrier protein E2]-N6-octanoyl-L-lysine + Acyl-carrier protein (R12427, EC 2.3.1.181). Catalysed by lipoyltransferase 1: LIPT1.
Step 2: [Lipoyl-carrier protein E2]-N6-octanoyl-L-lysine => Enzyme N6-(dihydrolipoyl)lysine. [Lipoyl-carrier protein E2]-N6-octanoyl-L-lysine + [Fe-S] cluster scaffold protein carrying a [4Fe-4S]2+ cluster + 2 S-Adenosyl-L-methionine + 2 Reduced [2Fe-2S] ferredoxin + 8 H+ <=> Enzyme N6-(dihydrolipoyl)lysine + [Fe-S] cluster scaffold protein + 2 Hydrogen sulfide + 4 Fe2+ + 2 L-Methionine + 2 5'-Deoxyadenosine + 2 Oxidized [2Fe-2S] ferredoxin (R12423, EC 2.8.1.8). Catalysed by lipoyl synthase: LIAS.
Step 3: From the substrate of step 1: Octanoyl-[acp] => [Glycine cleavage system H]-N6-octanoyl-L-lysine. Reaction R12428 (LIPT2), as in step 1 of module M00883.
Step 4: [Glycine cleavage system H]-N6-octanoyl-L-lysine => Dihydrolipoylprotein. Reaction R12424 (LIAS), as in step 2 of module M00883.

Further reactions
* L-Glutamate => L-Glutamyl-tRNA(Glu). tRNA(Glu) + L-Glutamate + ATP <=> L-Glutamyl-tRNA(Glu) + Diphosphate + AMP (R05578, EC 6.1.1.17). Catalysed by glutamyl-tRNA synthetase: EARS2 (102896274); bifunctional glutamyl/prolyl-tRNA synthetase: EPRS1 (102881818).
* Malonyl-[acp] methyl ester => 3-Ketoglutaryl-[acp] methyl ester. Malonyl-[acp] methyl ester + Malonyl-[acyl-carrier protein] <=> 3-Ketoglutaryl-[acp] methyl ester + CO2 + Acyl-carrier protein (R10115, EC 2.3.1.179). Catalysed by 3-oxoacyl-[acyl-carrier-protein] synthase II: OXSM (102887388).
* Glutaryl-[acp] methyl ester => 3-Ketopimeloyl-[acp] methyl ester. Glutaryl-[acp] methyl ester + Malonyl-[acyl-carrier protein] <=> 3-Ketopimeloyl-[acp] methyl ester + CO2 + Acyl-carrier protein (R10119, EC 2.3.1.179). Catalysed by 3-oxoacyl-[acyl-carrier-protein] synthase II: OXSM.
* Riboflavin => FMN. ATP + Riboflavin <=> ADP + FMN (R00549, EC 2.7.1.26). Catalysed by riboflavin kinase: RFK (102897847).
* FMN => FAD. ATP + FMN <=> Diphosphate + FAD (R00161, EC 2.7.7.2). Catalysed by FAD synthetase: FLAD1 (102893542).
* 5-Methoxy-2-methyl-3-(all-trans-polyprenyl)benzene-1,4-diol => 3-Demethylubiquinol. 5-Methoxy-2-methyl-3-(all-trans-polyprenyl)benzene-1,4-diol + Reduced acceptor + Oxygen <=> 3-Demethylubiquinol + Acceptor + H2O (R12067, EC 1.14.99.60). Catalysed by 3-demethoxyubiquinol 3-hydroxylase: COQ7.
* Cob(II)yrinate a,c diamide => Adenosyl cobyrinate a,c diamide. 2 ATP + 2 Cob(II)yrinate a,c diamide + [Reduced NADPH---hemoprotein reductase] <=> 2 Triphosphate + 2 Adenosyl cobyrinate a,c diamide + [Oxidized NADPH---hemoprotein reductase] (R12184, EC 2.5.1.17). Catalysed by cob(I)alamin adenosyltransferase: MMAB (102892467).
* D-Fructose 6-phosphate => D-Mannose 6-phosphate. D-Mannose 6-phosphate <=> D-Fructose 6-phosphate (R00772, EC 5.3.1.8). Catalysed by mannose-6-phosphate isomerase: MPI (102890113).
* D-Mannose 6-phosphate <=> D-Mannose 1-phosphate (R01818, EC 5.4.2.8). Catalysed by phosphomannomutase: PMM1 (102890746), PMM2 (102898185).
* D-Mannose 1-phosphate => GDP-mannose. GTP + D-Mannose 1-phosphate <=> Diphosphate + GDP-mannose (R00885, EC 2.7.7.13). Catalysed by mannose-1-phosphate guanylyltransferase: GMPPB (102893572), GMPPA (102897498).
* Dihydropteroate => Dihydrofolate. ATP + Dihydropteroate + L-Glutamate <=> ADP + Orthophosphate + Dihydrofolate (R02237, EC 6.3.2.17). Catalysed by folylpolyglutamate synthase: FPGS (102880608).
* Dihydrofolate <=> Tetrahydrofolate. Tetrahydrofolate + NAD+ <=> Dihydrofolate + NADH + H+ (R00936, EC 1.5.1.3). Catalysed by dihydrofolate reductase: DHFR (102878743).
* Dihydrofolate <=> Tetrahydrofolate. Tetrahydrofolate + NADP+ <=> Dihydrofolate + NADPH + H+ (R00939, EC 1.5.1.3). Catalysed by dihydrofolate reductase: DHFR.
* 2-Oxo-3-hydroxy-4-phosphobutanoate <=> O-Phospho-4-hydroxy-L-threonine. O-Phospho-4-hydroxy-L-threonine + 2-Oxoglutarate <=> 2-Oxo-3-hydroxy-4-phosphobutanoate + L-Glutamate (R05085, EC 2.6.1.52). Catalysed by phosphoserine aminotransferase: 102878168.
* Pyridoxine phosphate => Pyridoxal phosphate. Pyridoxine phosphate + Oxygen <=> Hydrogen peroxide + Pyridoxal phosphate (R00278, EC 1.4.3.5). Catalysed by pyridoxamine 5'-phosphate oxidase: PNPO (102896581).
* Thiamin monophosphate => Thiamine. Thiamin monophosphate + H2O <=> Thiamine + Orthophosphate (R02135, EC 3.1.3.1). Catalysed by alkaline phosphatase: ALPL (102890120).
* Thiamine => Thiamin diphosphate. ATP + Thiamine <=> AMP + Thiamin diphosphate (R00619, EC 2.7.6.2). Catalysed by thiamine pyrophosphokinase: TPK1 (102887363).
* L-Valine <=> 3-Methyl-2-oxobutanoic acid. L-Valine + 2-Oxoglutarate <=> 3-Methyl-2-oxobutanoic acid + L-Glutamate (R01214, EC 2.6.1.42). Catalysed by branched-chain amino acid aminotransferase: BCAT2 (102886286), BCAT1 (102888900).
* 3-Aminopropanal => beta-Alanine. 3-Aminopropanal + NAD+ + H2O <=> beta-Alanine + NADH + H+ (R00904, EC 1.2.1.3). Catalysed by aldehyde dehydrogenase (NAD+): ALDH2 (102881703), ALDH16A1 (102881757), ALDH1B1 (102884824), ALDH3A2 (102896089).
* 7,8-Dihydroneopterin 3'-triphosphate => 7,8-Dihydroneopterin. 7,8-Dihydroneopterin 3'-triphosphate + 3 H2O <=> 7,8-Dihydroneopterin + 3 Orthophosphate (R04620, EC 3.1.3.1). Catalysed by alkaline phosphatase: ALPL.
* Phylloquinol => Vitamin K1 epoxide. Gla protein + Vitamin K1 epoxide + H2O <=> Gla protein precursor + Phylloquinol + CO2 + Oxygen (R05144, EC 4.1.1.90). Catalysed by vitamin K-dependent gamma-carboxylase: GGCX (102898204).
* Vitamin K1 epoxide => Phylloquinone. Phylloquinone + Oxidized dithiothreitol + H2O <=> Vitamin K1 epoxide + Dithiothreitol (R03511, EC 1.17.4.4). Catalysed by vitamin-K-epoxide reductase (warfarin-sensitive): VKORC1L1 (102880782), VKORC1 (102886750).
* Phylloquinone => Phylloquinol. Phylloquinone + NADH + H+ <=> Phylloquinol + NAD+ (R03816, EC 1.6.5.2). Catalysed by NAD(P)H dehydrogenase (quinone): NQO1 (102889138).
* Heme => Heme O. Heme + H2O + trans,trans-Farnesyl diphosphate <=> Heme O + Diphosphate (R07411, EC 2.5.1.141). Catalysed by heme o synthase: 102889718.
* Heme O => Heme A. Heme O + H2O + 2 Acceptor <=> Heme A + 2 Reduced acceptor (R07412, EC 1.17.99.9). Catalysed by heme a synthase: COX15 (102894812).
* GTP => 7,8-Dihydroneopterin 3'-triphosphate. GTP + H2O <=> 7,8-Dihydroneopterin 3'-triphosphate + Formate (R00424, EC 3.5.4.16). Catalysed by GTP cyclohydrolase IA: GCH1 (102880185).
* 7,8-Dihydroneopterin 3'-triphosphate => 6-Pyruvoyltetrahydropterin. 7,8-Dihydroneopterin 3'-triphosphate <=> 6-Pyruvoyltetrahydropterin + Triphosphate (R04286, EC 4.2.3.12). Catalysed by 6-pyruvoyltetrahydropterin/6-carboxytetrahydropterin synthase: PTS (102884239).
* 6-Pyruvoyltetrahydropterin => Tetrahydrobiopterin. Tetrahydrobiopterin + 2 NADP+ <=> 6-Pyruvoyltetrahydropterin + 2 NADPH + 2 H+ (R08208, EC 1.1.1.153). Catalysed by sepiapterin reductase: SPR (102879458).
* Menaquinol => 2,3-Epoxymenaquinone. 2,3-Epoxymenaquinone + Gla protein + H2O <=> Menaquinol + Gla protein precursor + CO2 + Oxygen (R09991, EC 4.1.1.90). Catalysed by vitamin K-dependent gamma-carboxylase: GGCX.
* 2,3-Epoxymenaquinone => Menaquinone. 2,3-Epoxymenaquinone + Dithiothreitol <=> Menaquinone + Oxidized dithiothreitol + H2O (R09992, EC 1.17.4.4). Catalysed by vitamin-K-epoxide reductase (warfarin-sensitive): VKORC1L1, VKORC1.
* Menaquinone => Menaquinol. Menaquinone + H+ + NADH <=> Menaquinol + NAD+ (R02964, EC 1.6.5.2). Catalysed by NAD(P)H dehydrogenase (quinone): NQO1.
* NAD+ => NADP+. ATP + NAD+ <=> ADP + NADP+ (R00104, EC 2.7.1.23). Catalysed by NAD+ kinase: NADK2 (102880958), NADK (102883341).
* Dihydrofolate <=> Folate. Dihydrofolate + NAD+ <=> Folate + NADH + H+ (R02235, EC 1.5.1.3). Catalysed by dihydrofolate reductase: DHFR.
* Folate => Tetrahydrofolate. Tetrahydrofolate + 2 NAD+ <=> Folate + 2 NADH + 2 H+ (R00937, EC 1.5.1.3). Catalysed by dihydrofolate reductase: DHFR.
* Tetrahydrofolate <=> THF-L-glutamate. ATP + Tetrahydrofolate + L-Glutamate <=> ADP + Orthophosphate + THF-L-glutamate (R00942, EC 6.3.2.17). Catalysed by folylpolyglutamate synthase: FPGS.
* Folate => Tetrahydrofolate. Tetrahydrofolate + 2 NADP+ <=> Folate + 2 NADPH + 2 H+ (R00940, EC 1.5.1.3). Catalysed by dihydrofolate reductase: DHFR.
* Dihydrofolate <=> Folate. Dihydrofolate + NADP+ <=> Folate + NADPH + H+ (R02236, EC 1.5.1.3). Catalysed by dihydrofolate reductase: DHFR.
* Enzyme N6-(dihydrolipoyl)lysine <=> Enzyme N6-(lipoyl)lysine. Enzyme N6-(dihydrolipoyl)lysine + NAD+ <=> Enzyme N6-(lipoyl)lysine + NADH + H+ (R07618, EC 1.8.1.4). Catalysed by dihydrolipoyl dehydrogenase: DLD (102881871).
* beta-Carotene => Retinal. beta-Carotene + Oxygen <=> 2 Retinal (R00032, EC 1.13.11.63). Catalysed by beta-carotene 15,15'-dioxygenase: BCO1 (102897588).
* Pyridoxal <=> Pyridoxal phosphate. Pyridoxal phosphate + H2O <=> Pyridoxal + Orthophosphate (R00173, EC 3.1.3.74). Catalysed by pyridoxal phosphatase: PDXP (102883992); pyridoxal phosphate phosphatase PHOSPHO2: PHOSPHO2 (102877859).
* Pyridoxal <=> Pyridoxal phosphate. ATP + Pyridoxal <=> ADP + Pyridoxal phosphate (R00174, EC 2.7.1.35). Catalysed by pyridoxine kinase: PDXK (102892195).
* L-Methionine => S-Adenosyl-L-methionine. Orthophosphate + Diphosphate + S-Adenosyl-L-methionine <=> ATP + L-Methionine + H2O (R00177, EC 2.5.1.6). Catalysed by S-adenosylmethionine synthetase: MAT2B (102888713), MAT1A (102893424), MAT2A (102898454).
* Nicotinate => Nicotinate D-ribonucleotide. Nicotinate D-ribonucleotide + Diphosphate + ADP + Orthophosphate <=> Nicotinate + 5-Phospho-alpha-D-ribose 1-diphosphate + ATP + H2O + H+ (R01724, EC 6.3.4.21). Catalysed by nicotinate phosphoribosyltransferase: NAPRT (102882643).
* Cob(I)alamin => Cobamide coenzyme. ATP + Cob(I)alamin <=> Triphosphate + Cobamide coenzyme (R01492, EC 2.5.1.17). Catalysed by cob(I)alamin adenosyltransferase: MMAB.
* Pyridoxine <=> Pyridoxine phosphate. ATP + Pyridoxine <=> ADP + Pyridoxine phosphate (R01909, EC 2.7.1.35). Catalysed by pyridoxine kinase: PDXK.
* Pyridoxine <=> Pyridoxine phosphate. Pyridoxine + Orthophosphate <=> Pyridoxine phosphate + H2O (R01911, EC 3.1.3.74). Catalysed by pyridoxal phosphatase: PDXP; pyridoxal phosphate phosphatase PHOSPHO2: PHOSPHO2.
* Retinol <=> Retinal. Retinol + NAD+ <=> Retinal + NADH + H+ (R02124, EC 1.1.1.105). Catalysed by 17beta-estradiol 17-dehydrogenase / all-trans-retinol dehydrogenase (NAD+) / 3alpha(17beta)-hydroxysteroid dehydrogenase (NAD+): HSD17B6 (102883634); all-trans-retinol dehydrogenase (NAD+): SDR16C5 (102881754).
* 3-(4-Hydroxyphenyl)pyruvate => Homogentisate. 3-(4-Hydroxyphenyl)pyruvate + Oxygen <=> Homogentisate + CO2 (R02521, EC 1.13.11.27). Catalysed by 4-hydroxyphenylpyruvate dioxygenase: HPD (102878890).
* L-Cysteine => [Enzyme]-S-sulfanylcysteine. [Enzyme]-cysteine + L-Cysteine <=> [Enzyme]-S-sulfanylcysteine + L-Alanine (R07460, EC 2.8.1.7). Catalysed by cysteine desulfurase: NFS1 (102882927).
* Retinol <=> Retinal. Retinol + NADP+ <=> Retinal + NADPH + H+ (R08379, EC 1.1.1.300). Catalysed by short-chain dehydrogenase/reductase 3: DHRS3 (102880345); retinol dehydrogenase 11: RDH11 (102886009); retinol dehydrogenase 12: RDH12 (102886424); retinol dehydrogenase 13: RDH13 (102890503).
* 7,8-Dihydrobiopterin => Tetrahydrobiopterin. Tetrahydrobiopterin + NADP+ <=> 7,8-Dihydrobiopterin + NADPH + H+ (R11765, EC 1.5.1.3). Catalysed by dihydrofolate reductase: DHFR.
* THF-polyglutamate <=> THF-polyglutamate. ATP + THF-polyglutamate(n) + L-Glutamate <=> ADP + Orthophosphate + THF-polyglutamate(n+1) (R04241, EC 6.3.2.17). Catalysed by folylpolyglutamate synthase: FPGS.
* THF-polyglutamate => Tetrahydrofolate. THF-polyglutamate + (n-1) H2O <=> Tetrahydrofolate + (n-1) L-Glutamate (R04242, EC 3.4.19.9). Catalysed by gamma-glutamyl hydrolase: GGH (102886790).

Modules complete in this genome
* Ubiquinone biosynthesis, eukaryotes, 4-hydroxybenzoate + polyprenyl-PP => ubiquinone (M00128)
* Ascorbate biosynthesis, animals, glucose-1P => ascorbate (M00129)
* Adenine ribonucleotide biosynthesis, IMP => ADP,ATP (M00049)
* Pyrimidine ribonucleotide biosynthesis, UMP => UDP/UTP,CDP/CTP (M00052)
* C1-unit interconversion, eukaryotes (M00141)
* Glutathione biosynthesis, glutamate => glutathione (M00118)
* Coenzyme A biosynthesis, pantothenate => CoA (M00120)
* Heme biosynthesis, animals and fungi, glycine => heme (M00868)
* Tetrahydrobiopterin biosynthesis, GTP => BH4 (M00842)
* Lipoic acid biosynthesis, eukaryotes, octanoyl-ACP => dihydrolipoyl-H (M00882)
* Lipoic acid biosynthesis, animals and bacteria, octanoyl-ACP => dihydrolipoyl-H => dihydrolipoyl-E2 (M00883)
* Molybdenum cofactor biosynthesis, GTP => molybdenum cofactor (M00880)
* NAD biosynthesis, tryptophan => quinolinate => NAD (M00912)
